Reactions with no subsystem in an organism or community that the file does not name (part 74 of 106)
Subsystem of modelKMX_Amylase (edkerk/pcSecYeastSpecies), a genome-scale metabolic model of an organism or community that the file does not name. It holds 17128 reactions and 738 genes.

15098. r_KLMA_30199_peptide_translation
   813 ATP + 1626 H2O + 813 GTP + 21 Val-tRNA(Val) + 25 Ile-tRNA(Ile) + 35 Leu-tRNA(Leu) + 6 Trp-tRNA(Trp) + 13 Met-tRNA(Met) + 3 Cys-tRNA(Cys) + 11 His-tRNA(His) + 11 Tyr-tRNA(Tyr) + 40 Ala-tRNA(Ala) + 21 Asn-tRNA(Asn) + 8 Gln-tRNA(Gln) + 15 Gly-tRNA(Gly) + 36 Lys-tRNA(Lys) + 29 Phe-tRNA(Phe) + 12 Pro-tRNA(Pro) + 21 Ser-tRNA(Ser) + 16 Thr-tRNA(Thr) + 22 Asp-tRNA(Asp) + 16 s_0428 + 45 s_0748 -> 1626 H+ + 813 ADP + 1626 phosphate + 813 GDP + 21 tRNA(Val), cytoplasmic + 25 tRNA(Ile), cytoplasmic + 35 tRNA(Leu), cytoplasmic + 6 tRNA(Trp), cytoplasmic + 13 tRNA(Met), cytoplasmic + 3 tRNA(Cys), cytoplasmic + 11 tRNA(His), cytoplasmic + 11 tRNA(Tyr), cytoplasmic + 40 tRNA(Ala), cytoplasmic + 21 tRNA(Asn), cytoplasmic + 8 tRNA(Gln), cytoplasmic + 15 tRNA(Gly), cytoplasmic + 36 tRNA(Lys), cytoplasmic + 29 tRNA(Phe), cytoplasmic + 12 tRNA(Pro), cytoplasmic + 21 tRNA(Ser), cytoplasmic + 16 tRNA(Thr), cytoplasmic + 22 tRNA(Asp), cytoplasmic + KLMA 30199 peptide + 16 s_1583 + 45 s_1591  (cytoplasm)

15099. r_KLMA_30203_peptide_translation
   1033 ATP + 2066 H2O + 1033 GTP + 30 Val-tRNA(Val) + 25 Ile-tRNA(Ile) + 55 Leu-tRNA(Leu) + 7 Trp-tRNA(Trp) + 14 Met-tRNA(Met) + 8 Cys-tRNA(Cys) + 11 His-tRNA(His) + 29 Tyr-tRNA(Tyr) + 24 Ala-tRNA(Ala) + 24 Asn-tRNA(Asn) + 27 Gln-tRNA(Gln) + 23 Gly-tRNA(Gly) + 39 Lys-tRNA(Lys) + 28 Phe-tRNA(Phe) + 25 Pro-tRNA(Pro) + 31 Ser-tRNA(Ser) + 33 Thr-tRNA(Thr) + 31 Asp-tRNA(Asp) + 22 s_0428 + 30 s_0748 -> 2066 H+ + 1033 ADP + 2066 phosphate + 1033 GDP + 30 tRNA(Val), cytoplasmic + 25 tRNA(Ile), cytoplasmic + 55 tRNA(Leu), cytoplasmic + 7 tRNA(Trp), cytoplasmic + 14 tRNA(Met), cytoplasmic + 8 tRNA(Cys), cytoplasmic + 11 tRNA(His), cytoplasmic + 29 tRNA(Tyr), cytoplasmic + 24 tRNA(Ala), cytoplasmic + 24 tRNA(Asn), cytoplasmic + 27 tRNA(Gln), cytoplasmic + 23 tRNA(Gly), cytoplasmic + 39 tRNA(Lys), cytoplasmic + 28 tRNA(Phe), cytoplasmic + 25 tRNA(Pro), cytoplasmic + 31 tRNA(Ser), cytoplasmic + 33 tRNA(Thr), cytoplasmic + 31 tRNA(Asp), cytoplasmic + KLMA 30203 peptide + 22 s_1583 + 30 s_1591  (cytoplasm)

15100. r_KLMA_30204_peptide_translation
   1003 ATP + 2006 H2O + 1003 GTP + 49 Val-tRNA(Val) + 35 Ile-tRNA(Ile) + 49 Leu-tRNA(Leu) + 2 Trp-tRNA(Trp) + 12 Met-tRNA(Met) + 7 Cys-tRNA(Cys) + 9 His-tRNA(His) + 16 Tyr-tRNA(Tyr) + 34 Ala-tRNA(Ala) + 26 Asn-tRNA(Asn) + 10 Gln-tRNA(Gln) + 39 Gly-tRNA(Gly) + 33 Lys-tRNA(Lys) + 26 Phe-tRNA(Phe) + 28 Pro-tRNA(Pro) + 26 Ser-tRNA(Ser) + 20 Thr-tRNA(Thr) + 29 Asp-tRNA(Asp) + 23 s_0428 + 28 s_0748 -> 2006 H+ + 1003 ADP + 2006 phosphate + 1003 GDP + 49 tRNA(Val), cytoplasmic + 35 tRNA(Ile), cytoplasmic + 49 tRNA(Leu), cytoplasmic + 2 tRNA(Trp), cytoplasmic + 12 tRNA(Met), cytoplasmic + 7 tRNA(Cys), cytoplasmic + 9 tRNA(His), cytoplasmic + 16 tRNA(Tyr), cytoplasmic + 34 tRNA(Ala), cytoplasmic + 26 tRNA(Asn), cytoplasmic + 10 tRNA(Gln), cytoplasmic + 39 tRNA(Gly), cytoplasmic + 33 tRNA(Lys), cytoplasmic + 26 tRNA(Phe), cytoplasmic + 28 tRNA(Pro), cytoplasmic + 26 tRNA(Ser), cytoplasmic + 20 tRNA(Thr), cytoplasmic + 29 tRNA(Asp), cytoplasmic + KLMA 30204 peptide + 23 s_1583 + 28 s_1591  (cytoplasm)

15101. r_KLMA_30208_peptide_translation
   221 ATP + 442 H2O + 221 GTP + 5 Val-tRNA(Val) + 6 Ile-tRNA(Ile) + 10 Leu-tRNA(Leu) + 2 Trp-tRNA(Trp) + 4 Met-tRNA(Met) + Cys-tRNA(Cys) + 2 His-tRNA(His) + 2 Tyr-tRNA(Tyr) + 4 Ala-tRNA(Ala) + 8 Asn-tRNA(Asn) + 3 Gln-tRNA(Gln) + 7 Gly-tRNA(Gly) + 9 Lys-tRNA(Lys) + 10 Phe-tRNA(Phe) + Pro-tRNA(Pro) + 11 Ser-tRNA(Ser) + 8 Thr-tRNA(Thr) + 8 Asp-tRNA(Asp) + 4 s_0428 + 5 s_0748 -> 442 H+ + 221 ADP + 442 phosphate + 221 GDP + 5 tRNA(Val), cytoplasmic + 6 tRNA(Ile), cytoplasmic + 10 tRNA(Leu), cytoplasmic + 2 tRNA(Trp), cytoplasmic + 4 tRNA(Met), cytoplasmic + tRNA(Cys), cytoplasmic + 2 tRNA(His), cytoplasmic + 2 tRNA(Tyr), cytoplasmic + 4 tRNA(Ala), cytoplasmic + 8 tRNA(Asn), cytoplasmic + 3 tRNA(Gln), cytoplasmic + 7 tRNA(Gly), cytoplasmic + 9 tRNA(Lys), cytoplasmic + 10 tRNA(Phe), cytoplasmic + tRNA(Pro), cytoplasmic + 11 tRNA(Ser), cytoplasmic + 8 tRNA(Thr), cytoplasmic + 8 tRNA(Asp), cytoplasmic + KLMA 30208 peptide + 4 s_1583 + 5 s_1591  (cytoplasm)

15102. r_KLMA_30211_peptide_translation
   797 ATP + 1594 H2O + 797 GTP + 31 Val-tRNA(Val) + 21 Ile-tRNA(Ile) + 38 Leu-tRNA(Leu) + Trp-tRNA(Trp) + 9 Met-tRNA(Met) + 3 Cys-tRNA(Cys) + 6 His-tRNA(His) + 14 Tyr-tRNA(Tyr) + 31 Ala-tRNA(Ala) + 18 Asn-tRNA(Asn) + 18 Gln-tRNA(Gln) + 27 Gly-tRNA(Gly) + 43 Lys-tRNA(Lys) + 16 Phe-tRNA(Phe) + 26 Pro-tRNA(Pro) + 20 Ser-tRNA(Ser) + 14 Thr-tRNA(Thr) + 22 Asp-tRNA(Asp) + 9 s_0428 + 31 s_0748 -> 1594 H+ + 797 ADP + 1594 phosphate + 797 GDP + 31 tRNA(Val), cytoplasmic + 21 tRNA(Ile), cytoplasmic + 38 tRNA(Leu), cytoplasmic + tRNA(Trp), cytoplasmic + 9 tRNA(Met), cytoplasmic + 3 tRNA(Cys), cytoplasmic + 6 tRNA(His), cytoplasmic + 14 tRNA(Tyr), cytoplasmic + 31 tRNA(Ala), cytoplasmic + 18 tRNA(Asn), cytoplasmic + 18 tRNA(Gln), cytoplasmic + 27 tRNA(Gly), cytoplasmic + 43 tRNA(Lys), cytoplasmic + 16 tRNA(Phe), cytoplasmic + 26 tRNA(Pro), cytoplasmic + 20 tRNA(Ser), cytoplasmic + 14 tRNA(Thr), cytoplasmic + 22 tRNA(Asp), cytoplasmic + KLMA 30211 peptide + 9 s_1583 + 31 s_1591  (cytoplasm)

15103. r_KLMA_30221_peptide_translation
   1081 ATP + 2162 H2O + 1081 GTP + 36 Val-tRNA(Val) + 29 Ile-tRNA(Ile) + 51 Leu-tRNA(Leu) + 16 Trp-tRNA(Trp) + 21 Met-tRNA(Met) + 2 Cys-tRNA(Cys) + 25 His-tRNA(His) + 19 Tyr-tRNA(Tyr) + 20 Ala-tRNA(Ala) + 23 Asn-tRNA(Asn) + 15 Gln-tRNA(Gln) + 18 Gly-tRNA(Gly) + 33 Lys-tRNA(Lys) + 36 Phe-tRNA(Phe) + 25 Pro-tRNA(Pro) + 41 Ser-tRNA(Ser) + 28 Thr-tRNA(Thr) + 43 Asp-tRNA(Asp) + 30 s_0428 + 29 s_0748 -> 2162 H+ + 1081 ADP + 2162 phosphate + 1081 GDP + 36 tRNA(Val), cytoplasmic + 29 tRNA(Ile), cytoplasmic + 51 tRNA(Leu), cytoplasmic + 16 tRNA(Trp), cytoplasmic + 21 tRNA(Met), cytoplasmic + 2 tRNA(Cys), cytoplasmic + 25 tRNA(His), cytoplasmic + 19 tRNA(Tyr), cytoplasmic + 20 tRNA(Ala), cytoplasmic + 23 tRNA(Asn), cytoplasmic + 15 tRNA(Gln), cytoplasmic + 18 tRNA(Gly), cytoplasmic + 33 tRNA(Lys), cytoplasmic + 36 tRNA(Phe), cytoplasmic + 25 tRNA(Pro), cytoplasmic + 41 tRNA(Ser), cytoplasmic + 28 tRNA(Thr), cytoplasmic + 43 tRNA(Asp), cytoplasmic + KLMA 30221 peptide + 30 s_1583 + 29 s_1591  (cytoplasm)

15104. r_KLMA_30224_peptide_translation
   877 ATP + 1754 H2O + 877 GTP + 25 Val-tRNA(Val) + 21 Ile-tRNA(Ile) + 43 Leu-tRNA(Leu) + 5 Trp-tRNA(Trp) + 11 Met-tRNA(Met) + 2 Cys-tRNA(Cys) + 11 His-tRNA(His) + 10 Tyr-tRNA(Tyr) + 22 Ala-tRNA(Ala) + 23 Asn-tRNA(Asn) + 26 Gln-tRNA(Gln) + 21 Gly-tRNA(Gly) + 35 Lys-tRNA(Lys) + 17 Phe-tRNA(Phe) + 25 Pro-tRNA(Pro) + 53 Ser-tRNA(Ser) + 26 Thr-tRNA(Thr) + 18 Asp-tRNA(Asp) + 23 s_0428 + 21 s_0748 -> 1754 H+ + 877 ADP + 1754 phosphate + 877 GDP + 25 tRNA(Val), cytoplasmic + 21 tRNA(Ile), cytoplasmic + 43 tRNA(Leu), cytoplasmic + 5 tRNA(Trp), cytoplasmic + 11 tRNA(Met), cytoplasmic + 2 tRNA(Cys), cytoplasmic + 11 tRNA(His), cytoplasmic + 10 tRNA(Tyr), cytoplasmic + 22 tRNA(Ala), cytoplasmic + 23 tRNA(Asn), cytoplasmic + 26 tRNA(Gln), cytoplasmic + 21 tRNA(Gly), cytoplasmic + 35 tRNA(Lys), cytoplasmic + 17 tRNA(Phe), cytoplasmic + 25 tRNA(Pro), cytoplasmic + 53 tRNA(Ser), cytoplasmic + 26 tRNA(Thr), cytoplasmic + 18 tRNA(Asp), cytoplasmic + KLMA 30224 peptide + 23 s_1583 + 21 s_1591  (cytoplasm)

15105. r_KLMA_30225_peptide_translation
   683 ATP + 1366 H2O + 683 GTP + 21 Val-tRNA(Val) + 23 Ile-tRNA(Ile) + 26 Leu-tRNA(Leu) + 3 Trp-tRNA(Trp) + 15 Met-tRNA(Met) + 5 Cys-tRNA(Cys) + 9 His-tRNA(His) + 9 Tyr-tRNA(Tyr) + 22 Ala-tRNA(Ala) + 14 Asn-tRNA(Asn) + 13 Gln-tRNA(Gln) + 20 Gly-tRNA(Gly) + 23 Lys-tRNA(Lys) + 21 Phe-tRNA(Phe) + 20 Pro-tRNA(Pro) + 22 Ser-tRNA(Ser) + 19 Thr-tRNA(Thr) + 15 Asp-tRNA(Asp) + 15 s_0428 + 26 s_0748 -> 1366 H+ + 683 ADP + 1366 phosphate + 683 GDP + 21 tRNA(Val), cytoplasmic + 23 tRNA(Ile), cytoplasmic + 26 tRNA(Leu), cytoplasmic + 3 tRNA(Trp), cytoplasmic + 15 tRNA(Met), cytoplasmic + 5 tRNA(Cys), cytoplasmic + 9 tRNA(His), cytoplasmic + 9 tRNA(Tyr), cytoplasmic + 22 tRNA(Ala), cytoplasmic + 14 tRNA(Asn), cytoplasmic + 13 tRNA(Gln), cytoplasmic + 20 tRNA(Gly), cytoplasmic + 23 tRNA(Lys), cytoplasmic + 21 tRNA(Phe), cytoplasmic + 20 tRNA(Pro), cytoplasmic + 22 tRNA(Ser), cytoplasmic + 19 tRNA(Thr), cytoplasmic + 15 tRNA(Asp), cytoplasmic + KLMA 30225 peptide + 15 s_1583 + 26 s_1591  (cytoplasm)

15106. r_KLMA_30227_peptide_translation
   3853 ATP + 7706 H2O + 3853 GTP + 104 Val-tRNA(Val) + 119 Ile-tRNA(Ile) + 207 Leu-tRNA(Leu) + 12 Trp-tRNA(Trp) + 41 Met-tRNA(Met) + 16 Cys-tRNA(Cys) + 53 His-tRNA(His) + 43 Tyr-tRNA(Tyr) + 93 Ala-tRNA(Ala) + 151 Asn-tRNA(Asn) + 73 Gln-tRNA(Gln) + 92 Gly-tRNA(Gly) + 129 Lys-tRNA(Lys) + 66 Phe-tRNA(Phe) + 80 Pro-tRNA(Pro) + 218 Ser-tRNA(Ser) + 132 Thr-tRNA(Thr) + 127 Asp-tRNA(Asp) + 78 s_0428 + 92 s_0748 -> 7706 H+ + 3853 ADP + 7706 phosphate + 3853 GDP + 104 tRNA(Val), cytoplasmic + 119 tRNA(Ile), cytoplasmic + 207 tRNA(Leu), cytoplasmic + 12 tRNA(Trp), cytoplasmic + 41 tRNA(Met), cytoplasmic + 16 tRNA(Cys), cytoplasmic + 53 tRNA(His), cytoplasmic + 43 tRNA(Tyr), cytoplasmic + 93 tRNA(Ala), cytoplasmic + 151 tRNA(Asn), cytoplasmic + 73 tRNA(Gln), cytoplasmic + 92 tRNA(Gly), cytoplasmic + 129 tRNA(Lys), cytoplasmic + 66 tRNA(Phe), cytoplasmic + 80 tRNA(Pro), cytoplasmic + 218 tRNA(Ser), cytoplasmic + 132 tRNA(Thr), cytoplasmic + 127 tRNA(Asp), cytoplasmic + KLMA 30227 peptide + 78 s_1583 + 92 s_1591  (cytoplasm)

15107. r_KLMA_30233_peptide_translation
   1493 ATP + 2986 H2O + 1493 GTP + 53 Val-tRNA(Val) + 40 Ile-tRNA(Ile) + 77 Leu-tRNA(Leu) + 24 Trp-tRNA(Trp) + 25 Met-tRNA(Met) + 11 Cys-tRNA(Cys) + 20 His-tRNA(His) + 36 Tyr-tRNA(Tyr) + 37 Ala-tRNA(Ala) + 37 Asn-tRNA(Asn) + 18 Gln-tRNA(Gln) + 51 Gly-tRNA(Gly) + 38 Lys-tRNA(Lys) + 49 Phe-tRNA(Phe) + 35 Pro-tRNA(Pro) + 55 Ser-tRNA(Ser) + 40 Thr-tRNA(Thr) + 39 Asp-tRNA(Asp) + 31 s_0428 + 30 s_0748 -> 2986 H+ + 1493 ADP + 2986 phosphate + 1493 GDP + 53 tRNA(Val), cytoplasmic + 40 tRNA(Ile), cytoplasmic + 77 tRNA(Leu), cytoplasmic + 24 tRNA(Trp), cytoplasmic + 25 tRNA(Met), cytoplasmic + 11 tRNA(Cys), cytoplasmic + 20 tRNA(His), cytoplasmic + 36 tRNA(Tyr), cytoplasmic + 37 tRNA(Ala), cytoplasmic + 37 tRNA(Asn), cytoplasmic + 18 tRNA(Gln), cytoplasmic + 51 tRNA(Gly), cytoplasmic + 38 tRNA(Lys), cytoplasmic + 49 tRNA(Phe), cytoplasmic + 35 tRNA(Pro), cytoplasmic + 55 tRNA(Ser), cytoplasmic + 40 tRNA(Thr), cytoplasmic + 39 tRNA(Asp), cytoplasmic + KLMA 30233 peptide + 31 s_1583 + 30 s_1591  (cytoplasm)

15108. r_KLMA_30234_peptide_translation
   861 ATP + 1722 H2O + 861 GTP + 38 Val-tRNA(Val) + 41 Ile-tRNA(Ile) + 54 Leu-tRNA(Leu) + 7 Trp-tRNA(Trp) + 12 Met-tRNA(Met) + 4 Cys-tRNA(Cys) + 10 His-tRNA(His) + 14 Tyr-tRNA(Tyr) + 27 Ala-tRNA(Ala) + 19 Asn-tRNA(Asn) + 12 Gln-tRNA(Gln) + 22 Gly-tRNA(Gly) + 11 Lys-tRNA(Lys) + 36 Phe-tRNA(Phe) + 10 Pro-tRNA(Pro) + 43 Ser-tRNA(Ser) + 27 Thr-tRNA(Thr) + 17 Asp-tRNA(Asp) + 12 s_0428 + 14 s_0748 -> 1722 H+ + 861 ADP + 1722 phosphate + 861 GDP + 38 tRNA(Val), cytoplasmic + 41 tRNA(Ile), cytoplasmic + 54 tRNA(Leu), cytoplasmic + 7 tRNA(Trp), cytoplasmic + 12 tRNA(Met), cytoplasmic + 4 tRNA(Cys), cytoplasmic + 10 tRNA(His), cytoplasmic + 14 tRNA(Tyr), cytoplasmic + 27 tRNA(Ala), cytoplasmic + 19 tRNA(Asn), cytoplasmic + 12 tRNA(Gln), cytoplasmic + 22 tRNA(Gly), cytoplasmic + 11 tRNA(Lys), cytoplasmic + 36 tRNA(Phe), cytoplasmic + 10 tRNA(Pro), cytoplasmic + 43 tRNA(Ser), cytoplasmic + 27 tRNA(Thr), cytoplasmic + 17 tRNA(Asp), cytoplasmic + KLMA 30234 peptide + 12 s_1583 + 14 s_1591  (cytoplasm)

15109. r_KLMA_30243_peptide_translation
   581 ATP + 1162 H2O + 581 GTP + 17 Val-tRNA(Val) + 16 Ile-tRNA(Ile) + 26 Leu-tRNA(Leu) + 4 Trp-tRNA(Trp) + 8 Met-tRNA(Met) + 5 Cys-tRNA(Cys) + 11 His-tRNA(His) + 10 Tyr-tRNA(Tyr) + 18 Ala-tRNA(Ala) + 20 Asn-tRNA(Asn) + 6 Gln-tRNA(Gln) + 20 Gly-tRNA(Gly) + 19 Lys-tRNA(Lys) + 9 Phe-tRNA(Phe) + 6 Pro-tRNA(Pro) + 15 Ser-tRNA(Ser) + 27 Thr-tRNA(Thr) + 17 Asp-tRNA(Asp) + 16 s_0428 + 20 s_0748 -> 1162 H+ + 581 ADP + 1162 phosphate + 581 GDP + 17 tRNA(Val), cytoplasmic + 16 tRNA(Ile), cytoplasmic + 26 tRNA(Leu), cytoplasmic + 4 tRNA(Trp), cytoplasmic + 8 tRNA(Met), cytoplasmic + 5 tRNA(Cys), cytoplasmic + 11 tRNA(His), cytoplasmic + 10 tRNA(Tyr), cytoplasmic + 18 tRNA(Ala), cytoplasmic + 20 tRNA(Asn), cytoplasmic + 6 tRNA(Gln), cytoplasmic + 20 tRNA(Gly), cytoplasmic + 19 tRNA(Lys), cytoplasmic + 9 tRNA(Phe), cytoplasmic + 6 tRNA(Pro), cytoplasmic + 15 tRNA(Ser), cytoplasmic + 27 tRNA(Thr), cytoplasmic + 17 tRNA(Asp), cytoplasmic + KLMA 30243 peptide + 16 s_1583 + 20 s_1591  (cytoplasm)

15110. r_KLMA_30247_peptide_translation
   1525 ATP + 3050 H2O + 1525 GTP + 62 Val-tRNA(Val) + 40 Ile-tRNA(Ile) + 69 Leu-tRNA(Leu) + 8 Trp-tRNA(Trp) + 20 Met-tRNA(Met) + 11 Cys-tRNA(Cys) + 17 His-tRNA(His) + 30 Tyr-tRNA(Tyr) + 47 Ala-tRNA(Ala) + 35 Asn-tRNA(Asn) + 20 Gln-tRNA(Gln) + 34 Gly-tRNA(Gly) + 56 Lys-tRNA(Lys) + 34 Phe-tRNA(Phe) + 45 Pro-tRNA(Pro) + 58 Ser-tRNA(Ser) + 44 Thr-tRNA(Thr) + 43 Asp-tRNA(Asp) + 43 s_0428 + 46 s_0748 -> 3050 H+ + 1525 ADP + 3050 phosphate + 1525 GDP + 62 tRNA(Val), cytoplasmic + 40 tRNA(Ile), cytoplasmic + 69 tRNA(Leu), cytoplasmic + 8 tRNA(Trp), cytoplasmic + 20 tRNA(Met), cytoplasmic + 11 tRNA(Cys), cytoplasmic + 17 tRNA(His), cytoplasmic + 30 tRNA(Tyr), cytoplasmic + 47 tRNA(Ala), cytoplasmic + 35 tRNA(Asn), cytoplasmic + 20 tRNA(Gln), cytoplasmic + 34 tRNA(Gly), cytoplasmic + 56 tRNA(Lys), cytoplasmic + 34 tRNA(Phe), cytoplasmic + 45 tRNA(Pro), cytoplasmic + 58 tRNA(Ser), cytoplasmic + 44 tRNA(Thr), cytoplasmic + 43 tRNA(Asp), cytoplasmic + KLMA 30247 peptide + 43 s_1583 + 46 s_1591  (cytoplasm)

15111. r_KLMA_30250_peptide_translation
   1233 ATP + 2466 H2O + 1233 GTP + 47 Val-tRNA(Val) + 39 Ile-tRNA(Ile) + 70 Leu-tRNA(Leu) + 3 Trp-tRNA(Trp) + 11 Met-tRNA(Met) + 6 Cys-tRNA(Cys) + 12 His-tRNA(His) + 13 Tyr-tRNA(Tyr) + 31 Ala-tRNA(Ala) + 26 Asn-tRNA(Asn) + 36 Gln-tRNA(Gln) + 46 Gly-tRNA(Gly) + 35 Lys-tRNA(Lys) + 21 Phe-tRNA(Phe) + 26 Pro-tRNA(Pro) + 54 Ser-tRNA(Ser) + 39 Thr-tRNA(Thr) + 30 Asp-tRNA(Asp) + 28 s_0428 + 43 s_0748 -> 2466 H+ + 1233 ADP + 2466 phosphate + 1233 GDP + 47 tRNA(Val), cytoplasmic + 39 tRNA(Ile), cytoplasmic + 70 tRNA(Leu), cytoplasmic + 3 tRNA(Trp), cytoplasmic + 11 tRNA(Met), cytoplasmic + 6 tRNA(Cys), cytoplasmic + 12 tRNA(His), cytoplasmic + 13 tRNA(Tyr), cytoplasmic + 31 tRNA(Ala), cytoplasmic + 26 tRNA(Asn), cytoplasmic + 36 tRNA(Gln), cytoplasmic + 46 tRNA(Gly), cytoplasmic + 35 tRNA(Lys), cytoplasmic + 21 tRNA(Phe), cytoplasmic + 26 tRNA(Pro), cytoplasmic + 54 tRNA(Ser), cytoplasmic + 39 tRNA(Thr), cytoplasmic + 30 tRNA(Asp), cytoplasmic + KLMA 30250 peptide + 28 s_1583 + 43 s_1591  (cytoplasm)

15112. r_KLMA_30254_peptide_translation
   1405 ATP + 2810 H2O + 1405 GTP + 39 Val-tRNA(Val) + 34 Ile-tRNA(Ile) + 46 Leu-tRNA(Leu) + 6 Trp-tRNA(Trp) + 15 Met-tRNA(Met) + Cys-tRNA(Cys) + 19 His-tRNA(His) + 5 Tyr-tRNA(Tyr) + 76 Ala-tRNA(Ala) + 35 Asn-tRNA(Asn) + 29 Gln-tRNA(Gln) + 52 Gly-tRNA(Gly) + 39 Lys-tRNA(Lys) + 13 Phe-tRNA(Phe) + 51 Pro-tRNA(Pro) + 68 Ser-tRNA(Ser) + 42 Thr-tRNA(Thr) + 65 Asp-tRNA(Asp) + 22 s_0428 + 45 s_0748 -> 2810 H+ + 1405 ADP + 2810 phosphate + 1405 GDP + 39 tRNA(Val), cytoplasmic + 34 tRNA(Ile), cytoplasmic + 46 tRNA(Leu), cytoplasmic + 6 tRNA(Trp), cytoplasmic + 15 tRNA(Met), cytoplasmic + tRNA(Cys), cytoplasmic + 19 tRNA(His), cytoplasmic + 5 tRNA(Tyr), cytoplasmic + 76 tRNA(Ala), cytoplasmic + 35 tRNA(Asn), cytoplasmic + 29 tRNA(Gln), cytoplasmic + 52 tRNA(Gly), cytoplasmic + 39 tRNA(Lys), cytoplasmic + 13 tRNA(Phe), cytoplasmic + 51 tRNA(Pro), cytoplasmic + 68 tRNA(Ser), cytoplasmic + 42 tRNA(Thr), cytoplasmic + 65 tRNA(Asp), cytoplasmic + KLMA 30254 peptide + 22 s_1583 + 45 s_1591  (cytoplasm)

15113. r_KLMA_30267_peptide_translation
   587 ATP + 1174 H2O + 587 GTP + 20 Val-tRNA(Val) + 11 Ile-tRNA(Ile) + 21 Leu-tRNA(Leu) + 5 Trp-tRNA(Trp) + 8 Met-tRNA(Met) + 3 Cys-tRNA(Cys) + 8 His-tRNA(His) + 14 Tyr-tRNA(Tyr) + 39 Ala-tRNA(Ala) + 9 Asn-tRNA(Asn) + 8 Gln-tRNA(Gln) + 23 Gly-tRNA(Gly) + 16 Lys-tRNA(Lys) + 10 Phe-tRNA(Phe) + 21 Pro-tRNA(Pro) + 16 Ser-tRNA(Ser) + 14 Thr-tRNA(Thr) + 16 Asp-tRNA(Asp) + 15 s_0428 + 16 s_0748 -> 1174 H+ + 587 ADP + 1174 phosphate + 587 GDP + 20 tRNA(Val), cytoplasmic + 11 tRNA(Ile), cytoplasmic + 21 tRNA(Leu), cytoplasmic + 5 tRNA(Trp), cytoplasmic + 8 tRNA(Met), cytoplasmic + 3 tRNA(Cys), cytoplasmic + 8 tRNA(His), cytoplasmic + 14 tRNA(Tyr), cytoplasmic + 39 tRNA(Ala), cytoplasmic + 9 tRNA(Asn), cytoplasmic + 8 tRNA(Gln), cytoplasmic + 23 tRNA(Gly), cytoplasmic + 16 tRNA(Lys), cytoplasmic + 10 tRNA(Phe), cytoplasmic + 21 tRNA(Pro), cytoplasmic + 16 tRNA(Ser), cytoplasmic + 14 tRNA(Thr), cytoplasmic + 16 tRNA(Asp), cytoplasmic + KLMA 30267 peptide + 15 s_1583 + 16 s_1591  (cytoplasm)

15114. r_KLMA_30269_peptide_translation
   1125 ATP + 2250 H2O + 1125 GTP + 48 Val-tRNA(Val) + 37 Ile-tRNA(Ile) + 79 Leu-tRNA(Leu) + 15 Trp-tRNA(Trp) + 10 Met-tRNA(Met) + 8 Cys-tRNA(Cys) + 8 His-tRNA(His) + 29 Tyr-tRNA(Tyr) + 32 Ala-tRNA(Ala) + 17 Asn-tRNA(Asn) + 18 Gln-tRNA(Gln) + 22 Gly-tRNA(Gly) + 26 Lys-tRNA(Lys) + 64 Phe-tRNA(Phe) + 26 Pro-tRNA(Pro) + 41 Ser-tRNA(Ser) + 33 Thr-tRNA(Thr) + 21 Asp-tRNA(Asp) + 20 s_0428 + 8 s_0748 -> 2250 H+ + 1125 ADP + 2250 phosphate + 1125 GDP + 48 tRNA(Val), cytoplasmic + 37 tRNA(Ile), cytoplasmic + 79 tRNA(Leu), cytoplasmic + 15 tRNA(Trp), cytoplasmic + 10 tRNA(Met), cytoplasmic + 8 tRNA(Cys), cytoplasmic + 8 tRNA(His), cytoplasmic + 29 tRNA(Tyr), cytoplasmic + 32 tRNA(Ala), cytoplasmic + 17 tRNA(Asn), cytoplasmic + 18 tRNA(Gln), cytoplasmic + 22 tRNA(Gly), cytoplasmic + 26 tRNA(Lys), cytoplasmic + 64 tRNA(Phe), cytoplasmic + 26 tRNA(Pro), cytoplasmic + 41 tRNA(Ser), cytoplasmic + 33 tRNA(Thr), cytoplasmic + 21 tRNA(Asp), cytoplasmic + KLMA 30269 peptide + 20 s_1583 + 8 s_1591  (cytoplasm)

15115. r_KLMA_30274_peptide_translation
   977 ATP + 1954 H2O + 977 GTP + 40 Val-tRNA(Val) + 25 Ile-tRNA(Ile) + 54 Leu-tRNA(Leu) + 2 Trp-tRNA(Trp) + 10 Met-tRNA(Met) + 3 Cys-tRNA(Cys) + 12 His-tRNA(His) + 11 Tyr-tRNA(Tyr) + 32 Ala-tRNA(Ala) + 22 Asn-tRNA(Asn) + 16 Gln-tRNA(Gln) + 41 Gly-tRNA(Gly) + 38 Lys-tRNA(Lys) + 21 Phe-tRNA(Phe) + 17 Pro-tRNA(Pro) + 46 Ser-tRNA(Ser) + 29 Thr-tRNA(Thr) + 27 Asp-tRNA(Asp) + 15 s_0428 + 27 s_0748 -> 1954 H+ + 977 ADP + 1954 phosphate + 977 GDP + 40 tRNA(Val), cytoplasmic + 25 tRNA(Ile), cytoplasmic + 54 tRNA(Leu), cytoplasmic + 2 tRNA(Trp), cytoplasmic + 10 tRNA(Met), cytoplasmic + 3 tRNA(Cys), cytoplasmic + 12 tRNA(His), cytoplasmic + 11 tRNA(Tyr), cytoplasmic + 32 tRNA(Ala), cytoplasmic + 22 tRNA(Asn), cytoplasmic + 16 tRNA(Gln), cytoplasmic + 41 tRNA(Gly), cytoplasmic + 38 tRNA(Lys), cytoplasmic + 21 tRNA(Phe), cytoplasmic + 17 tRNA(Pro), cytoplasmic + 46 tRNA(Ser), cytoplasmic + 29 tRNA(Thr), cytoplasmic + 27 tRNA(Asp), cytoplasmic + KLMA 30274 peptide + 15 s_1583 + 27 s_1591  (cytoplasm)

15116. r_KLMA_30275_peptide_translation
   785 ATP + 1570 H2O + 785 GTP + 22 Val-tRNA(Val) + 26 Ile-tRNA(Ile) + 36 Leu-tRNA(Leu) + 3 Trp-tRNA(Trp) + 12 Met-tRNA(Met) + 8 Cys-tRNA(Cys) + 16 His-tRNA(His) + 15 Tyr-tRNA(Tyr) + 31 Ala-tRNA(Ala) + 17 Asn-tRNA(Asn) + 10 Gln-tRNA(Gln) + 29 Gly-tRNA(Gly) + 27 Lys-tRNA(Lys) + 13 Phe-tRNA(Phe) + 17 Pro-tRNA(Pro) + 24 Ser-tRNA(Ser) + 26 Thr-tRNA(Thr) + 25 Asp-tRNA(Asp) + 13 s_0428 + 22 s_0748 -> 1570 H+ + 785 ADP + 1570 phosphate + 785 GDP + 22 tRNA(Val), cytoplasmic + 26 tRNA(Ile), cytoplasmic + 36 tRNA(Leu), cytoplasmic + 3 tRNA(Trp), cytoplasmic + 12 tRNA(Met), cytoplasmic + 8 tRNA(Cys), cytoplasmic + 16 tRNA(His), cytoplasmic + 15 tRNA(Tyr), cytoplasmic + 31 tRNA(Ala), cytoplasmic + 17 tRNA(Asn), cytoplasmic + 10 tRNA(Gln), cytoplasmic + 29 tRNA(Gly), cytoplasmic + 27 tRNA(Lys), cytoplasmic + 13 tRNA(Phe), cytoplasmic + 17 tRNA(Pro), cytoplasmic + 24 tRNA(Ser), cytoplasmic + 26 tRNA(Thr), cytoplasmic + 25 tRNA(Asp), cytoplasmic + KLMA 30275 peptide + 13 s_1583 + 22 s_1591  (cytoplasm)

15117. r_KLMA_30276_peptide_translation
   1169 ATP + 2338 H2O + 1169 GTP + 59 Val-tRNA(Val) + 55 Ile-tRNA(Ile) + 62 Leu-tRNA(Leu) + 14 Trp-tRNA(Trp) + 15 Met-tRNA(Met) + 11 Cys-tRNA(Cys) + 13 His-tRNA(His) + 22 Tyr-tRNA(Tyr) + 49 Ala-tRNA(Ala) + 14 Asn-tRNA(Asn) + 14 Gln-tRNA(Gln) + 42 Gly-tRNA(Gly) + 33 Lys-tRNA(Lys) + 23 Phe-tRNA(Phe) + 16 Pro-tRNA(Pro) + 49 Ser-tRNA(Ser) + 36 Thr-tRNA(Thr) + 14 Asp-tRNA(Asp) + 22 s_0428 + 21 s_0748 -> 2338 H+ + 1169 ADP + 2338 phosphate + 1169 GDP + 59 tRNA(Val), cytoplasmic + 55 tRNA(Ile), cytoplasmic + 62 tRNA(Leu), cytoplasmic + 14 tRNA(Trp), cytoplasmic + 15 tRNA(Met), cytoplasmic + 11 tRNA(Cys), cytoplasmic + 13 tRNA(His), cytoplasmic + 22 tRNA(Tyr), cytoplasmic + 49 tRNA(Ala), cytoplasmic + 14 tRNA(Asn), cytoplasmic + 14 tRNA(Gln), cytoplasmic + 42 tRNA(Gly), cytoplasmic + 33 tRNA(Lys), cytoplasmic + 23 tRNA(Phe), cytoplasmic + 16 tRNA(Pro), cytoplasmic + 49 tRNA(Ser), cytoplasmic + 36 tRNA(Thr), cytoplasmic + 14 tRNA(Asp), cytoplasmic + KLMA 30276 peptide + 22 s_1583 + 21 s_1591  (cytoplasm)

15118. r_KLMA_30281_peptide_translation
   1055 ATP + 2110 H2O + 1055 GTP + 40 Val-tRNA(Val) + 20 Ile-tRNA(Ile) + 54 Leu-tRNA(Leu) + 5 Trp-tRNA(Trp) + 10 Met-tRNA(Met) + 11 Cys-tRNA(Cys) + 13 His-tRNA(His) + 15 Tyr-tRNA(Tyr) + 31 Ala-tRNA(Ala) + 24 Asn-tRNA(Asn) + 21 Gln-tRNA(Gln) + 39 Gly-tRNA(Gly) + 33 Lys-tRNA(Lys) + 20 Phe-tRNA(Phe) + 31 Pro-tRNA(Pro) + 48 Ser-tRNA(Ser) + 35 Thr-tRNA(Thr) + 22 Asp-tRNA(Asp) + 17 s_0428 + 38 s_0748 -> 2110 H+ + 1055 ADP + 2110 phosphate + 1055 GDP + 40 tRNA(Val), cytoplasmic + 20 tRNA(Ile), cytoplasmic + 54 tRNA(Leu), cytoplasmic + 5 tRNA(Trp), cytoplasmic + 10 tRNA(Met), cytoplasmic + 11 tRNA(Cys), cytoplasmic + 13 tRNA(His), cytoplasmic + 15 tRNA(Tyr), cytoplasmic + 31 tRNA(Ala), cytoplasmic + 24 tRNA(Asn), cytoplasmic + 21 tRNA(Gln), cytoplasmic + 39 tRNA(Gly), cytoplasmic + 33 tRNA(Lys), cytoplasmic + 20 tRNA(Phe), cytoplasmic + 31 tRNA(Pro), cytoplasmic + 48 tRNA(Ser), cytoplasmic + 35 tRNA(Thr), cytoplasmic + 22 tRNA(Asp), cytoplasmic + KLMA 30281 peptide + 17 s_1583 + 38 s_1591  (cytoplasm)

15119. r_KLMA_30282_peptide_translation
   1031 ATP + 2062 H2O + 1031 GTP + 30 Val-tRNA(Val) + 26 Ile-tRNA(Ile) + 45 Leu-tRNA(Leu) + 4 Trp-tRNA(Trp) + 17 Met-tRNA(Met) + 8 Cys-tRNA(Cys) + 13 His-tRNA(His) + 16 Tyr-tRNA(Tyr) + 24 Ala-tRNA(Ala) + 27 Asn-tRNA(Asn) + 16 Gln-tRNA(Gln) + 25 Gly-tRNA(Gly) + 39 Lys-tRNA(Lys) + 21 Phe-tRNA(Phe) + 23 Pro-tRNA(Pro) + 53 Ser-tRNA(Ser) + 32 Thr-tRNA(Thr) + 30 Asp-tRNA(Asp) + 24 s_0428 + 42 s_0748 -> 2062 H+ + 1031 ADP + 2062 phosphate + 1031 GDP + 30 tRNA(Val), cytoplasmic + 26 tRNA(Ile), cytoplasmic + 45 tRNA(Leu), cytoplasmic + 4 tRNA(Trp), cytoplasmic + 17 tRNA(Met), cytoplasmic + 8 tRNA(Cys), cytoplasmic + 13 tRNA(His), cytoplasmic + 16 tRNA(Tyr), cytoplasmic + 24 tRNA(Ala), cytoplasmic + 27 tRNA(Asn), cytoplasmic + 16 tRNA(Gln), cytoplasmic + 25 tRNA(Gly), cytoplasmic + 39 tRNA(Lys), cytoplasmic + 21 tRNA(Phe), cytoplasmic + 23 tRNA(Pro), cytoplasmic + 53 tRNA(Ser), cytoplasmic + 32 tRNA(Thr), cytoplasmic + 30 tRNA(Asp), cytoplasmic + KLMA 30282 peptide + 24 s_1583 + 42 s_1591  (cytoplasm)

15120. r_KLMA_30292_peptide_translation
   457 ATP + 914 H2O + 457 GTP + 14 Val-tRNA(Val) + 16 Ile-tRNA(Ile) + 32 Leu-tRNA(Leu) + 2 Trp-tRNA(Trp) + 3 Met-tRNA(Met) + Cys-tRNA(Cys) + 4 His-tRNA(His) + 8 Tyr-tRNA(Tyr) + 9 Ala-tRNA(Ala) + 5 Asn-tRNA(Asn) + 9 Gln-tRNA(Gln) + 17 Gly-tRNA(Gly) + 19 Lys-tRNA(Lys) + 4 Phe-tRNA(Phe) + 15 Pro-tRNA(Pro) + 21 Ser-tRNA(Ser) + 11 Thr-tRNA(Thr) + 14 Asp-tRNA(Asp) + 10 s_0428 + 14 s_0748 -> 914 H+ + 457 ADP + 914 phosphate + 457 GDP + 14 tRNA(Val), cytoplasmic + 16 tRNA(Ile), cytoplasmic + 32 tRNA(Leu), cytoplasmic + 2 tRNA(Trp), cytoplasmic + 3 tRNA(Met), cytoplasmic + tRNA(Cys), cytoplasmic + 4 tRNA(His), cytoplasmic + 8 tRNA(Tyr), cytoplasmic + 9 tRNA(Ala), cytoplasmic + 5 tRNA(Asn), cytoplasmic + 9 tRNA(Gln), cytoplasmic + 17 tRNA(Gly), cytoplasmic + 19 tRNA(Lys), cytoplasmic + 4 tRNA(Phe), cytoplasmic + 15 tRNA(Pro), cytoplasmic + 21 tRNA(Ser), cytoplasmic + 11 tRNA(Thr), cytoplasmic + 14 tRNA(Asp), cytoplasmic + KLMA 30292 peptide + 10 s_1583 + 14 s_1591  (cytoplasm)

15121. r_KLMA_30295_peptide_translation
   985 ATP + 1970 H2O + 985 GTP + 25 Val-tRNA(Val) + 35 Ile-tRNA(Ile) + 53 Leu-tRNA(Leu) + 4 Trp-tRNA(Trp) + 14 Met-tRNA(Met) + 7 Cys-tRNA(Cys) + 13 His-tRNA(His) + 15 Tyr-tRNA(Tyr) + 23 Ala-tRNA(Ala) + 33 Asn-tRNA(Asn) + 16 Gln-tRNA(Gln) + 21 Gly-tRNA(Gly) + 39 Lys-tRNA(Lys) + 25 Phe-tRNA(Phe) + 23 Pro-tRNA(Pro) + 35 Ser-tRNA(Ser) + 28 Thr-tRNA(Thr) + 26 Asp-tRNA(Asp) + 19 s_0428 + 38 s_0748 -> 1970 H+ + 985 ADP + 1970 phosphate + 985 GDP + 25 tRNA(Val), cytoplasmic + 35 tRNA(Ile), cytoplasmic + 53 tRNA(Leu), cytoplasmic + 4 tRNA(Trp), cytoplasmic + 14 tRNA(Met), cytoplasmic + 7 tRNA(Cys), cytoplasmic + 13 tRNA(His), cytoplasmic + 15 tRNA(Tyr), cytoplasmic + 23 tRNA(Ala), cytoplasmic + 33 tRNA(Asn), cytoplasmic + 16 tRNA(Gln), cytoplasmic + 21 tRNA(Gly), cytoplasmic + 39 tRNA(Lys), cytoplasmic + 25 tRNA(Phe), cytoplasmic + 23 tRNA(Pro), cytoplasmic + 35 tRNA(Ser), cytoplasmic + 28 tRNA(Thr), cytoplasmic + 26 tRNA(Asp), cytoplasmic + KLMA 30295 peptide + 19 s_1583 + 38 s_1591  (cytoplasm)

15122. r_KLMA_30300_peptide_translation
   3133 ATP + 6266 H2O + 3133 GTP + 74 Val-tRNA(Val) + 72 Ile-tRNA(Ile) + 134 Leu-tRNA(Leu) + 19 Trp-tRNA(Trp) + 34 Met-tRNA(Met) + 5 Cys-tRNA(Cys) + 35 His-tRNA(His) + 43 Tyr-tRNA(Tyr) + 89 Ala-tRNA(Ala) + 87 Asn-tRNA(Asn) + 52 Gln-tRNA(Gln) + 99 Gly-tRNA(Gly) + 138 Lys-tRNA(Lys) + 55 Phe-tRNA(Phe) + 58 Pro-tRNA(Pro) + 132 Ser-tRNA(Ser) + 74 Thr-tRNA(Thr) + 112 Asp-tRNA(Asp) + 103 s_0428 + 151 s_0748 -> 6266 H+ + 3133 ADP + 6266 phosphate + 3133 GDP + 74 tRNA(Val), cytoplasmic + 72 tRNA(Ile), cytoplasmic + 134 tRNA(Leu), cytoplasmic + 19 tRNA(Trp), cytoplasmic + 34 tRNA(Met), cytoplasmic + 5 tRNA(Cys), cytoplasmic + 35 tRNA(His), cytoplasmic + 43 tRNA(Tyr), cytoplasmic + 89 tRNA(Ala), cytoplasmic + 87 tRNA(Asn), cytoplasmic + 52 tRNA(Gln), cytoplasmic + 99 tRNA(Gly), cytoplasmic + 138 tRNA(Lys), cytoplasmic + 55 tRNA(Phe), cytoplasmic + 58 tRNA(Pro), cytoplasmic + 132 tRNA(Ser), cytoplasmic + 74 tRNA(Thr), cytoplasmic + 112 tRNA(Asp), cytoplasmic + KLMA 30300 peptide + 103 s_1583 + 151 s_1591  (cytoplasm)

15123. r_KLMA_30302_peptide_translation
   2011 ATP + 4022 H2O + 2011 GTP + 63 Val-tRNA(Val) + 91 Ile-tRNA(Ile) + 124 Leu-tRNA(Leu) + 21 Trp-tRNA(Trp) + 26 Met-tRNA(Met) + 19 Cys-tRNA(Cys) + 23 His-tRNA(His) + 33 Tyr-tRNA(Tyr) + 55 Ala-tRNA(Ala) + 47 Asn-tRNA(Asn) + 42 Gln-tRNA(Gln) + 59 Gly-tRNA(Gly) + 44 Lys-tRNA(Lys) + 68 Phe-tRNA(Phe) + 37 Pro-tRNA(Pro) + 82 Ser-tRNA(Ser) + 55 Thr-tRNA(Thr) + 48 Asp-tRNA(Asp) + 33 s_0428 + 35 s_0748 -> 4022 H+ + 2011 ADP + 4022 phosphate + 2011 GDP + 63 tRNA(Val), cytoplasmic + 91 tRNA(Ile), cytoplasmic + 124 tRNA(Leu), cytoplasmic + 21 tRNA(Trp), cytoplasmic + 26 tRNA(Met), cytoplasmic + 19 tRNA(Cys), cytoplasmic + 23 tRNA(His), cytoplasmic + 33 tRNA(Tyr), cytoplasmic + 55 tRNA(Ala), cytoplasmic + 47 tRNA(Asn), cytoplasmic + 42 tRNA(Gln), cytoplasmic + 59 tRNA(Gly), cytoplasmic + 44 tRNA(Lys), cytoplasmic + 68 tRNA(Phe), cytoplasmic + 37 tRNA(Pro), cytoplasmic + 82 tRNA(Ser), cytoplasmic + 55 tRNA(Thr), cytoplasmic + 48 tRNA(Asp), cytoplasmic + KLMA 30302 peptide + 33 s_1583 + 35 s_1591  (cytoplasm)

15124. r_KLMA_30305_peptide_translation
   1453 ATP + 2906 H2O + 1453 GTP + 65 Val-tRNA(Val) + 62 Ile-tRNA(Ile) + 68 Leu-tRNA(Leu) + 13 Trp-tRNA(Trp) + 25 Met-tRNA(Met) + 10 Cys-tRNA(Cys) + 7 His-tRNA(His) + 35 Tyr-tRNA(Tyr) + 82 Ala-tRNA(Ala) + 19 Asn-tRNA(Asn) + 15 Gln-tRNA(Gln) + 53 Gly-tRNA(Gly) + 27 Lys-tRNA(Lys) + 34 Phe-tRNA(Phe) + 27 Pro-tRNA(Pro) + 60 Ser-tRNA(Ser) + 49 Thr-tRNA(Thr) + 26 Asp-tRNA(Asp) + 21 s_0428 + 28 s_0748 -> 2906 H+ + 1453 ADP + 2906 phosphate + 1453 GDP + 65 tRNA(Val), cytoplasmic + 62 tRNA(Ile), cytoplasmic + 68 tRNA(Leu), cytoplasmic + 13 tRNA(Trp), cytoplasmic + 25 tRNA(Met), cytoplasmic + 10 tRNA(Cys), cytoplasmic + 7 tRNA(His), cytoplasmic + 35 tRNA(Tyr), cytoplasmic + 82 tRNA(Ala), cytoplasmic + 19 tRNA(Asn), cytoplasmic + 15 tRNA(Gln), cytoplasmic + 53 tRNA(Gly), cytoplasmic + 27 tRNA(Lys), cytoplasmic + 34 tRNA(Phe), cytoplasmic + 27 tRNA(Pro), cytoplasmic + 60 tRNA(Ser), cytoplasmic + 49 tRNA(Thr), cytoplasmic + 26 tRNA(Asp), cytoplasmic + KLMA 30305 peptide + 21 s_1583 + 28 s_1591  (cytoplasm)

15125. r_KLMA_30310_peptide_translation
   989 ATP + 1978 H2O + 989 GTP + 37 Val-tRNA(Val) + 40 Ile-tRNA(Ile) + 60 Leu-tRNA(Leu) + 10 Trp-tRNA(Trp) + 12 Met-tRNA(Met) + 11 Cys-tRNA(Cys) + 5 His-tRNA(His) + 19 Tyr-tRNA(Tyr) + 42 Ala-tRNA(Ala) + 18 Asn-tRNA(Asn) + 10 Gln-tRNA(Gln) + 48 Gly-tRNA(Gly) + 22 Lys-tRNA(Lys) + 28 Phe-tRNA(Phe) + 19 Pro-tRNA(Pro) + 36 Ser-tRNA(Ser) + 28 Thr-tRNA(Thr) + 18 Asp-tRNA(Asp) + 19 s_0428 + 12 s_0748 -> 1978 H+ + 989 ADP + 1978 phosphate + 989 GDP + 37 tRNA(Val), cytoplasmic + 40 tRNA(Ile), cytoplasmic + 60 tRNA(Leu), cytoplasmic + 10 tRNA(Trp), cytoplasmic + 12 tRNA(Met), cytoplasmic + 11 tRNA(Cys), cytoplasmic + 5 tRNA(His), cytoplasmic + 19 tRNA(Tyr), cytoplasmic + 42 tRNA(Ala), cytoplasmic + 18 tRNA(Asn), cytoplasmic + 10 tRNA(Gln), cytoplasmic + 48 tRNA(Gly), cytoplasmic + 22 tRNA(Lys), cytoplasmic + 28 tRNA(Phe), cytoplasmic + 19 tRNA(Pro), cytoplasmic + 36 tRNA(Ser), cytoplasmic + 28 tRNA(Thr), cytoplasmic + 18 tRNA(Asp), cytoplasmic + KLMA 30310 peptide + 19 s_1583 + 12 s_1591  (cytoplasm)

15126. r_KLMA_30312_peptide_translation
   1563 ATP + 3126 H2O + 1563 GTP + 46 Val-tRNA(Val) + 49 Ile-tRNA(Ile) + 63 Leu-tRNA(Leu) + 10 Trp-tRNA(Trp) + 16 Met-tRNA(Met) + 7 Cys-tRNA(Cys) + 17 His-tRNA(His) + 21 Tyr-tRNA(Tyr) + 69 Ala-tRNA(Ala) + 44 Asn-tRNA(Asn) + 21 Gln-tRNA(Gln) + 73 Gly-tRNA(Gly) + 58 Lys-tRNA(Lys) + 32 Phe-tRNA(Phe) + 40 Pro-tRNA(Pro) + 41 Ser-tRNA(Ser) + 53 Thr-tRNA(Thr) + 48 Asp-tRNA(Asp) + 30 s_0428 + 43 s_0748 -> 3126 H+ + 1563 ADP + 3126 phosphate + 1563 GDP + 46 tRNA(Val), cytoplasmic + 49 tRNA(Ile), cytoplasmic + 63 tRNA(Leu), cytoplasmic + 10 tRNA(Trp), cytoplasmic + 16 tRNA(Met), cytoplasmic + 7 tRNA(Cys), cytoplasmic + 17 tRNA(His), cytoplasmic + 21 tRNA(Tyr), cytoplasmic + 69 tRNA(Ala), cytoplasmic + 44 tRNA(Asn), cytoplasmic + 21 tRNA(Gln), cytoplasmic + 73 tRNA(Gly), cytoplasmic + 58 tRNA(Lys), cytoplasmic + 32 tRNA(Phe), cytoplasmic + 40 tRNA(Pro), cytoplasmic + 41 tRNA(Ser), cytoplasmic + 53 tRNA(Thr), cytoplasmic + 48 tRNA(Asp), cytoplasmic + KLMA 30312 peptide + 30 s_1583 + 43 s_1591  (cytoplasm)

15127. r_KLMA_30314_peptide_translation
   3817 ATP + 7634 H2O + 3817 GTP + 117 Val-tRNA(Val) + 140 Ile-tRNA(Ile) + 224 Leu-tRNA(Leu) + 15 Trp-tRNA(Trp) + 45 Met-tRNA(Met) + 25 Cys-tRNA(Cys) + 51 His-tRNA(His) + 69 Tyr-tRNA(Tyr) + 103 Ala-tRNA(Ala) + 102 Asn-tRNA(Asn) + 58 Gln-tRNA(Gln) + 66 Gly-tRNA(Gly) + 138 Lys-tRNA(Lys) + 103 Phe-tRNA(Phe) + 62 Pro-tRNA(Pro) + 186 Ser-tRNA(Ser) + 104 Thr-tRNA(Thr) + 100 Asp-tRNA(Asp) + 84 s_0428 + 116 s_0748 -> 7634 H+ + 3817 ADP + 7634 phosphate + 3817 GDP + 117 tRNA(Val), cytoplasmic + 140 tRNA(Ile), cytoplasmic + 224 tRNA(Leu), cytoplasmic + 15 tRNA(Trp), cytoplasmic + 45 tRNA(Met), cytoplasmic + 25 tRNA(Cys), cytoplasmic + 51 tRNA(His), cytoplasmic + 69 tRNA(Tyr), cytoplasmic + 103 tRNA(Ala), cytoplasmic + 102 tRNA(Asn), cytoplasmic + 58 tRNA(Gln), cytoplasmic + 66 tRNA(Gly), cytoplasmic + 138 tRNA(Lys), cytoplasmic + 103 tRNA(Phe), cytoplasmic + 62 tRNA(Pro), cytoplasmic + 186 tRNA(Ser), cytoplasmic + 104 tRNA(Thr), cytoplasmic + 100 tRNA(Asp), cytoplasmic + KLMA 30314 peptide + 84 s_1583 + 116 s_1591  (cytoplasm)

15128. r_KLMA_30325_peptide_translation
   925 ATP + 1850 H2O + 925 GTP + 35 Val-tRNA(Val) + 26 Ile-tRNA(Ile) + 52 Leu-tRNA(Leu) + 3 Trp-tRNA(Trp) + 10 Met-tRNA(Met) + 7 Cys-tRNA(Cys) + 13 His-tRNA(His) + 15 Tyr-tRNA(Tyr) + 25 Ala-tRNA(Ala) + 26 Asn-tRNA(Asn) + 28 Gln-tRNA(Gln) + 26 Gly-tRNA(Gly) + 26 Lys-tRNA(Lys) + 18 Phe-tRNA(Phe) + 20 Pro-tRNA(Pro) + 36 Ser-tRNA(Ser) + 30 Thr-tRNA(Thr) + 26 Asp-tRNA(Asp) + 20 s_0428 + 20 s_0748 -> 1850 H+ + 925 ADP + 1850 phosphate + 925 GDP + 35 tRNA(Val), cytoplasmic + 26 tRNA(Ile), cytoplasmic + 52 tRNA(Leu), cytoplasmic + 3 tRNA(Trp), cytoplasmic + 10 tRNA(Met), cytoplasmic + 7 tRNA(Cys), cytoplasmic + 13 tRNA(His), cytoplasmic + 15 tRNA(Tyr), cytoplasmic + 25 tRNA(Ala), cytoplasmic + 26 tRNA(Asn), cytoplasmic + 28 tRNA(Gln), cytoplasmic + 26 tRNA(Gly), cytoplasmic + 26 tRNA(Lys), cytoplasmic + 18 tRNA(Phe), cytoplasmic + 20 tRNA(Pro), cytoplasmic + 36 tRNA(Ser), cytoplasmic + 30 tRNA(Thr), cytoplasmic + 26 tRNA(Asp), cytoplasmic + KLMA 30325 peptide + 20 s_1583 + 20 s_1591  (cytoplasm)

15129. r_KLMA_30327_peptide_translation
   1437 ATP + 2874 H2O + 1437 GTP + 57 Val-tRNA(Val) + 55 Ile-tRNA(Ile) + 68 Leu-tRNA(Leu) + 6 Trp-tRNA(Trp) + 16 Met-tRNA(Met) + 8 Cys-tRNA(Cys) + 19 His-tRNA(His) + 19 Tyr-tRNA(Tyr) + 48 Ala-tRNA(Ala) + 32 Asn-tRNA(Asn) + 19 Gln-tRNA(Gln) + 35 Gly-tRNA(Gly) + 53 Lys-tRNA(Lys) + 30 Phe-tRNA(Phe) + 37 Pro-tRNA(Pro) + 57 Ser-tRNA(Ser) + 38 Thr-tRNA(Thr) + 39 Asp-tRNA(Asp) + 42 s_0428 + 40 s_0748 -> 2874 H+ + 1437 ADP + 2874 phosphate + 1437 GDP + 57 tRNA(Val), cytoplasmic + 55 tRNA(Ile), cytoplasmic + 68 tRNA(Leu), cytoplasmic + 6 tRNA(Trp), cytoplasmic + 16 tRNA(Met), cytoplasmic + 8 tRNA(Cys), cytoplasmic + 19 tRNA(His), cytoplasmic + 19 tRNA(Tyr), cytoplasmic + 48 tRNA(Ala), cytoplasmic + 32 tRNA(Asn), cytoplasmic + 19 tRNA(Gln), cytoplasmic + 35 tRNA(Gly), cytoplasmic + 53 tRNA(Lys), cytoplasmic + 30 tRNA(Phe), cytoplasmic + 37 tRNA(Pro), cytoplasmic + 57 tRNA(Ser), cytoplasmic + 38 tRNA(Thr), cytoplasmic + 39 tRNA(Asp), cytoplasmic + KLMA 30327 peptide + 42 s_1583 + 40 s_1591  (cytoplasm)

15130. r_KLMA_30341_peptide_translation
   1465 ATP + 2930 H2O + 1465 GTP + 47 Val-tRNA(Val) + 40 Ile-tRNA(Ile) + 67 Leu-tRNA(Leu) + 19 Trp-tRNA(Trp) + 16 Met-tRNA(Met) + 17 Cys-tRNA(Cys) + 20 His-tRNA(His) + 43 Tyr-tRNA(Tyr) + 44 Ala-tRNA(Ala) + 32 Asn-tRNA(Asn) + 18 Gln-tRNA(Gln) + 42 Gly-tRNA(Gly) + 50 Lys-tRNA(Lys) + 37 Phe-tRNA(Phe) + 36 Pro-tRNA(Pro) + 46 Ser-tRNA(Ser) + 46 Thr-tRNA(Thr) + 32 Asp-tRNA(Asp) + 28 s_0428 + 52 s_0748 -> 2930 H+ + 1465 ADP + 2930 phosphate + 1465 GDP + 47 tRNA(Val), cytoplasmic + 40 tRNA(Ile), cytoplasmic + 67 tRNA(Leu), cytoplasmic + 19 tRNA(Trp), cytoplasmic + 16 tRNA(Met), cytoplasmic + 17 tRNA(Cys), cytoplasmic + 20 tRNA(His), cytoplasmic + 43 tRNA(Tyr), cytoplasmic + 44 tRNA(Ala), cytoplasmic + 32 tRNA(Asn), cytoplasmic + 18 tRNA(Gln), cytoplasmic + 42 tRNA(Gly), cytoplasmic + 50 tRNA(Lys), cytoplasmic + 37 tRNA(Phe), cytoplasmic + 36 tRNA(Pro), cytoplasmic + 46 tRNA(Ser), cytoplasmic + 46 tRNA(Thr), cytoplasmic + 32 tRNA(Asp), cytoplasmic + KLMA 30341 peptide + 28 s_1583 + 52 s_1591  (cytoplasm)

15131. r_KLMA_30348_peptide_translation
   621 ATP + 1242 H2O + 621 GTP + 23 Val-tRNA(Val) + 20 Ile-tRNA(Ile) + 25 Leu-tRNA(Leu) + 6 Trp-tRNA(Trp) + 13 Met-tRNA(Met) + 6 Cys-tRNA(Cys) + 8 His-tRNA(His) + 11 Tyr-tRNA(Tyr) + 35 Ala-tRNA(Ala) + 12 Asn-tRNA(Asn) + 9 Gln-tRNA(Gln) + 27 Gly-tRNA(Gly) + 9 Lys-tRNA(Lys) + 21 Phe-tRNA(Phe) + 19 Pro-tRNA(Pro) + 16 Ser-tRNA(Ser) + 14 Thr-tRNA(Thr) + 7 Asp-tRNA(Asp) + 13 s_0428 + 16 s_0748 -> 1242 H+ + 621 ADP + 1242 phosphate + 621 GDP + 23 tRNA(Val), cytoplasmic + 20 tRNA(Ile), cytoplasmic + 25 tRNA(Leu), cytoplasmic + 6 tRNA(Trp), cytoplasmic + 13 tRNA(Met), cytoplasmic + 6 tRNA(Cys), cytoplasmic + 8 tRNA(His), cytoplasmic + 11 tRNA(Tyr), cytoplasmic + 35 tRNA(Ala), cytoplasmic + 12 tRNA(Asn), cytoplasmic + 9 tRNA(Gln), cytoplasmic + 27 tRNA(Gly), cytoplasmic + 9 tRNA(Lys), cytoplasmic + 21 tRNA(Phe), cytoplasmic + 19 tRNA(Pro), cytoplasmic + 16 tRNA(Ser), cytoplasmic + 14 tRNA(Thr), cytoplasmic + 7 tRNA(Asp), cytoplasmic + KLMA 30348 peptide + 13 s_1583 + 16 s_1591  (cytoplasm)

15132. r_KLMA_30349_peptide_translation
   917 ATP + 1834 H2O + 917 GTP + 24 Val-tRNA(Val) + 26 Ile-tRNA(Ile) + 27 Leu-tRNA(Leu) + 12 Trp-tRNA(Trp) + 6 Met-tRNA(Met) + 8 Cys-tRNA(Cys) + 12 His-tRNA(His) + 26 Tyr-tRNA(Tyr) + 21 Ala-tRNA(Ala) + 27 Asn-tRNA(Asn) + 12 Gln-tRNA(Gln) + 26 Gly-tRNA(Gly) + 32 Lys-tRNA(Lys) + 33 Phe-tRNA(Phe) + 29 Pro-tRNA(Pro) + 29 Ser-tRNA(Ser) + 23 Thr-tRNA(Thr) + 34 Asp-tRNA(Asp) + 20 s_0428 + 31 s_0748 -> 1834 H+ + 917 ADP + 1834 phosphate + 917 GDP + 24 tRNA(Val), cytoplasmic + 26 tRNA(Ile), cytoplasmic + 27 tRNA(Leu), cytoplasmic + 12 tRNA(Trp), cytoplasmic + 6 tRNA(Met), cytoplasmic + 8 tRNA(Cys), cytoplasmic + 12 tRNA(His), cytoplasmic + 26 tRNA(Tyr), cytoplasmic + 21 tRNA(Ala), cytoplasmic + 27 tRNA(Asn), cytoplasmic + 12 tRNA(Gln), cytoplasmic + 26 tRNA(Gly), cytoplasmic + 32 tRNA(Lys), cytoplasmic + 33 tRNA(Phe), cytoplasmic + 29 tRNA(Pro), cytoplasmic + 29 tRNA(Ser), cytoplasmic + 23 tRNA(Thr), cytoplasmic + 34 tRNA(Asp), cytoplasmic + KLMA 30349 peptide + 20 s_1583 + 31 s_1591  (cytoplasm)

15133. r_KLMA_30352_peptide_translation
   1657 ATP + 3314 H2O + 1657 GTP + 53 Val-tRNA(Val) + 75 Ile-tRNA(Ile) + 77 Leu-tRNA(Leu) + 8 Trp-tRNA(Trp) + 18 Met-tRNA(Met) + 15 Cys-tRNA(Cys) + 9 His-tRNA(His) + 36 Tyr-tRNA(Tyr) + 41 Ala-tRNA(Ala) + 57 Asn-tRNA(Asn) + 20 Gln-tRNA(Gln) + 55 Gly-tRNA(Gly) + 34 Lys-tRNA(Lys) + 57 Phe-tRNA(Phe) + 27 Pro-tRNA(Pro) + 89 Ser-tRNA(Ser) + 39 Thr-tRNA(Thr) + 43 Asp-tRNA(Asp) + 45 s_0428 + 30 s_0748 -> 3314 H+ + 1657 ADP + 3314 phosphate + 1657 GDP + 53 tRNA(Val), cytoplasmic + 75 tRNA(Ile), cytoplasmic + 77 tRNA(Leu), cytoplasmic + 8 tRNA(Trp), cytoplasmic + 18 tRNA(Met), cytoplasmic + 15 tRNA(Cys), cytoplasmic + 9 tRNA(His), cytoplasmic + 36 tRNA(Tyr), cytoplasmic + 41 tRNA(Ala), cytoplasmic + 57 tRNA(Asn), cytoplasmic + 20 tRNA(Gln), cytoplasmic + 55 tRNA(Gly), cytoplasmic + 34 tRNA(Lys), cytoplasmic + 57 tRNA(Phe), cytoplasmic + 27 tRNA(Pro), cytoplasmic + 89 tRNA(Ser), cytoplasmic + 39 tRNA(Thr), cytoplasmic + 43 tRNA(Asp), cytoplasmic + KLMA 30352 peptide + 45 s_1583 + 30 s_1591  (cytoplasm)